Pathway: Biosynthesis of amino acids - Polaribacter sp. MED152
KEGG pathway pom01230
Organism: Polaribacter sp. MED152 (Prokaryotes > Bacteria > Bacteroidota > Polaribacter)
Derived from the reference map by orthology, which does not show that the pathway is active here.
Class: Pathway map

This map presents a modular architecture of the biosynthesis pathways of twenty amino acids, which may be viewed as consisting of the core part and its extensions. The core part is the KEGG module for conversion of three-carbon compounds from glyceraldehyde-3P to pyruvate, together with the pathways around serine and glycine. This KEGG module is the most conserved one in the KEGG MODULE database and is found in almost all the completely sequenced genomes. The extensions are the pathways containing the reaction modules RM001, RM033, RM032, and RM002 for biosynthesis of branched-chain amino acids (left) and basic amino acids (bottom), and the pathways for biosynthesis of histidine and aromatic amino acids (top right). It is interesting to note that the so-called essential amino acids that cannot be synthesized in human and other organisms generally appear in these extensions. Furthermore, the bottom extension of basic amino acids appears to be most divergent containing multiple pathways for lysine biosynthesis and multiple gene sets for arginine biosynthesis.

Valine/isoleucine biosynthesis, pyruvate => valine / 2-oxobutanoate => isoleucine (module M00019, complete in this genome):
1) Pyruvate => (S)-2-Acetolactate. (S)-2-Acetolactate + CO2 <=> 2 Pyruvate (R00226, EC 2.2.1.6). Catalysed by acetolactate synthase I/II/III large subunit: ilvB1 (MED152_05505), ilvB3 (MED152_10215); acetolactate synthase I/III small subunit: ilvN (MED152_10220).
2) (S)-2-Acetolactate <=> 3-Hydroxy-3-methyl-2-oxobutanoic acid (R05071, EC 1.1.1.86). Catalysed by ketol-acid reductoisomerase: ilvC (MED152_10225).
3) 3-Hydroxy-3-methyl-2-oxobutanoic acid => (R)-2,3-Dihydroxy-3-methylbutanoate. (R)-2,3-Dihydroxy-3-methylbutanoate + NADP+ <=> 3-Hydroxy-3-methyl-2-oxobutanoic acid + NADPH + H+ (R04440, EC 1.1.1.86). Catalysed by ketol-acid reductoisomerase: ilvC.
  Alternative to steps 2-3: (S)-2-Acetolactate => (R)-2,3-Dihydroxy-3-methylbutanoate. (R)-2,3-Dihydroxy-3-methylbutanoate + NADP+ <=> (S)-2-Acetolactate + NADPH + H+ (R04439, EC 1.1.1.86). Catalysed by ketol-acid reductoisomerase: ilvC.
4) (R)-2,3-Dihydroxy-3-methylbutanoate => 3-Methyl-2-oxobutanoic acid. (R)-2,3-Dihydroxy-3-methylbutanoate <=> 3-Methyl-2-oxobutanoic acid + H2O (R04441, EC 4.2.1.9). Catalysed by dihydroxy-acid dehydratase: ilvD (MED152_10210).
5) 3-Methyl-2-oxobutanoic acid <=> L-Valine. L-Valine + 2-Oxoglutarate <=> 3-Methyl-2-oxobutanoic acid + L-Glutamate (R01214, EC 2.6.1.42). Catalysed by branched-chain amino acid aminotransferase: MED152_00220, MED152_12009.
6) New starting compound: 2-Oxobutanoate => (S)-2-Aceto-2-hydroxybutanoate. Pyruvate + 2-Oxobutanoate <=> (S)-2-Aceto-2-hydroxybutanoate + CO2 (R08648, EC 2.2.1.6). Catalysed by acetolactate synthase I/II/III large subunit: ilvB1, ilvB3; acetolactate synthase I/III small subunit: ilvN.
7) (S)-2-Aceto-2-hydroxybutanoate <=> (R)-3-Hydroxy-3-methyl-2-oxopentanoate (R05069, EC 1.1.1.86). Catalysed by ketol-acid reductoisomerase: ilvC.
8) (R)-3-Hydroxy-3-methyl-2-oxopentanoate => (R)-2,3-Dihydroxy-3-methylpentanoate. (R)-2,3-Dihydroxy-3-methylpentanoate + NADP+ <=> (R)-3-Hydroxy-3-methyl-2-oxopentanoate + NADPH + H+ (R05068, EC 1.1.1.86). Catalysed by ketol-acid reductoisomerase: ilvC.
9) (R)-2,3-Dihydroxy-3-methylpentanoate => (S)-3-Methyl-2-oxopentanoic acid. (R)-2,3-Dihydroxy-3-methylpentanoate <=> (S)-3-Methyl-2-oxopentanoic acid + H2O (R05070, EC 4.2.1.9). Catalysed by dihydroxy-acid dehydratase: ilvD.
10) (S)-3-Methyl-2-oxopentanoic acid <=> L-Isoleucine. L-Isoleucine + 2-Oxoglutarate <=> (S)-3-Methyl-2-oxopentanoic acid + L-Glutamate (R02199, EC 2.6.1.42). Catalysed by branched-chain amino acid aminotransferase: MED152_00220, MED152_12009.

Lysine biosynthesis, DAP aminotransferase pathway, aspartate => lysine (module M00527, complete in this genome):
1) L-Aspartate => 4-Phospho-L-aspartate. ATP + L-Aspartate <=> ADP + 4-Phospho-L-aspartate (R00480, EC 2.7.2.4). Catalysed by aspartate kinase: lysC (MED152_07765); bifunctional aspartokinase / homoserine dehydrogenase 1: MED152_06205, MED152_10190.
2) 4-Phospho-L-aspartate => L-Aspartate 4-semialdehyde. L-Aspartate 4-semialdehyde + Orthophosphate + NADP+ <=> 4-Phospho-L-aspartate + NADPH + H+ (R02291, EC 1.2.1.11). Catalysed by aspartate-semialdehyde dehydrogenase: asd (MED152_10410).
3) L-Aspartate 4-semialdehyde => (2S,4S)-4-Hydroxy-2,3,4,5-tetrahydrodipicolinate. L-Aspartate 4-semialdehyde + Pyruvate <=> (2S,4S)-4-Hydroxy-2,3,4,5-tetrahydrodipicolinate + H2O (R10147, EC 4.3.3.7). Catalysed by 4-hydroxy-tetrahydrodipicolinate synthase: dapA (MED152_13234).
4) (2S,4S)-4-Hydroxy-2,3,4,5-tetrahydrodipicolinate => 2,3,4,5-Tetrahydrodipicolinate. 2,3,4,5-Tetrahydrodipicolinate + NAD+ + H2O <=> (2S,4S)-4-Hydroxy-2,3,4,5-tetrahydrodipicolinate + NADH + H+ (R04198, EC 1.17.1.8). Catalysed by 4-hydroxy-tetrahydrodipicolinate reductase: dapB (MED152_04960). Alternatively: 2,3,4,5-Tetrahydrodipicolinate + NADP+ + H2O <=> (2S,4S)-4-Hydroxy-2,3,4,5-tetrahydrodipicolinate + NADPH + H+ (R04199, EC 1.17.1.8). Catalysed by 4-hydroxy-tetrahydrodipicolinate reductase: dapB.
5) 2,3,4,5-Tetrahydrodipicolinate => LL-2,6-Diaminoheptanedioate. LL-2,6-Diaminoheptanedioate + 2-Oxoglutarate <=> 2,3,4,5-Tetrahydrodipicolinate + L-Glutamate + H2O (R07613, EC 2.6.1.83). Catalysed by LL-diaminopimelate aminotransferase: MED152_06080.
6) LL-2,6-Diaminoheptanedioate <=> meso-2,6-Diaminoheptanedioate (R02735, EC 5.1.1.7). Catalysed by diaminopimelate epimerase: dapF (MED152_13434).
7) meso-2,6-Diaminoheptanedioate => L-Lysine. meso-2,6-Diaminoheptanedioate <=> L-Lysine + CO2 (R00451, EC 4.1.1.20). Catalysed by diaminopimelate decarboxylase: lysA (MED152_01580).

Histidine biosynthesis, PRPP => histidine (module M00026, complete in this genome):
1) 5-Phospho-alpha-D-ribose 1-diphosphate => 1-(5-Phospho-D-ribosyl)-ATP. 1-(5-Phospho-D-ribosyl)-ATP + Diphosphate <=> ATP + 5-Phospho-alpha-D-ribose 1-diphosphate (R01071, EC 2.4.2.17). Catalysed by ATP phosphoribosyltransferase: hisG (MED152_02020).
2) 1-(5-Phospho-D-ribosyl)-ATP => Phosphoribosyl-AMP. 1-(5-Phospho-D-ribosyl)-ATP + H2O <=> Phosphoribosyl-AMP + Diphosphate (R04035, EC 3.6.1.31). Catalysed by phosphoribosyl-AMP cyclohydrolase / phosphoribosyl-ATP pyrophosphohydrolase: hisI (MED152_02055).
3) Phosphoribosyl-AMP => 5-(5-Phospho-D-ribosylaminoformimino)-1-(5-phosphoribosyl)-imidazole-4-carboxamide. Phosphoribosyl-AMP + H2O <=> 5-(5-Phospho-D-ribosylaminoformimino)-1-(5-phosphoribosyl)-imidazole-4-carboxamide (R04037, EC 3.5.4.19). Catalysed by phosphoribosyl-AMP cyclohydrolase / phosphoribosyl-ATP pyrophosphohydrolase: hisI.
4) 5-(5-Phospho-D-ribosylaminoformimino)-1-(5-phosphoribosyl)-imidazole-4-carboxamide <=> N-(5'-Phospho-D-1'-ribulosylformimino)-5-amino-1-(5''-phospho-D-ribosyl)-4-imidazolecarboxamide (R04640, EC 5.3.1.16). Catalysed by phosphoribosylformimino-5-aminoimidazole carboxamide ribotide isomerase: hisA (MED152_02045).
5) N-(5'-Phospho-D-1'-ribulosylformimino)-5-amino-1-(5''-phospho-D-ribosyl)-4-imidazolecarboxamide => D-erythro-1-(Imidazol-4-yl)glycerol 3-phosphate. N-(5'-Phospho-D-1'-ribulosylformimino)-5-amino-1-(5''-phospho-D-ribosyl)-4-imidazolecarboxamide + L-Glutamine <=> D-erythro-1-(Imidazol-4-yl)glycerol 3-phosphate + 1-(5'-Phosphoribosyl)-5-amino-4-imidazolecarboxamide + L-Glutamate (R04558, EC 4.3.2.10). Catalysed by imidazole glycerol-phosphate synthase subunit HisF: hisF (MED152_02050); imidazole glycerol-phosphate synthase subunit HisH: hisH (MED152_02040).
6) D-erythro-1-(Imidazol-4-yl)glycerol 3-phosphate => 3-(Imidazol-4-yl)-2-oxopropyl phosphate. D-erythro-1-(Imidazol-4-yl)glycerol 3-phosphate <=> 3-(Imidazol-4-yl)-2-oxopropyl phosphate + H2O (R03457, EC 4.2.1.19). Catalysed by imidazoleglycerol-phosphate dehydratase / histidinol-phosphatase: hisB (MED152_02035).
7) 3-(Imidazol-4-yl)-2-oxopropyl phosphate => L-Histidinol phosphate. L-Histidinol phosphate + 2-Oxoglutarate <=> 3-(Imidazol-4-yl)-2-oxopropyl phosphate + L-Glutamate (R03243, EC 2.6.1.9). Catalysed by histidinol-phosphate aminotransferase: hisC (MED152_02030).
8) L-Histidinol phosphate => L-Histidinol. L-Histidinol phosphate + H2O <=> L-Histidinol + Orthophosphate (R03013, EC 3.1.3.15). Catalysed by imidazoleglycerol-phosphate dehydratase / histidinol-phosphatase: hisB.
9) L-Histidinol => L-Histidinal. L-Histidinol + NAD+ <=> L-Histidinal + NADH + H+ (R03012, EC 1.1.1.23). Catalysed by histidinol dehydrogenase: hisD (MED152_02025).
10) L-Histidinal => L-Histidine. L-Histidinal + H2O + NAD+ <=> L-Histidine + NADH + H+ (R01163, EC 1.1.1.23). Catalysed by histidinol dehydrogenase: hisD.

Tryptophan biosynthesis, chorismate => tryptophan (module M00023, complete in this genome):
1) Chorismate => Anthranilate. Chorismate + Ammonia <=> Anthranilate + Pyruvate + H2O (R00985, EC 4.1.3.27). Catalysed by anthranilate synthase component I: trpE (MED152_12159); anthranilate synthase component II: pabA (MED152_12164). Alternatively: Chorismate + L-Glutamine <=> Anthranilate + Pyruvate + L-Glutamate (R00986, EC 4.1.3.27). Catalysed by anthranilate synthase component I: trpE; anthranilate synthase component II: pabA.
2) Anthranilate => N-(5-Phospho-D-ribosyl)anthranilate. N-(5-Phospho-D-ribosyl)anthranilate + Diphosphate <=> Anthranilate + 5-Phospho-alpha-D-ribose 1-diphosphate (R01073, EC 2.4.2.18). Catalysed by anthranilate phosphoribosyltransferase: trpD (MED152_12169).
3) N-(5-Phospho-D-ribosyl)anthranilate <=> 1-(2-Carboxyphenylamino)-1-deoxy-D-ribulose 5-phosphate (R03509, EC 5.3.1.24). Catalysed by phosphoribosylanthranilate isomerase: trpF (MED152_12189).
4) 1-(2-Carboxyphenylamino)-1-deoxy-D-ribulose 5-phosphate => Indoleglycerol phosphate. 1-(2-Carboxyphenylamino)-1-deoxy-D-ribulose 5-phosphate <=> Indoleglycerol phosphate + CO2 + H2O (R03508, EC 4.1.1.48). Catalysed by indole-3-glycerol phosphate synthase: trpC (MED152_12179).
5) Indoleglycerol phosphate => L-Tryptophan. L-Serine + Indoleglycerol phosphate <=> L-Tryptophan + D-Glyceraldehyde 3-phosphate + H2O (R02722, EC 4.2.1.20). Catalysed by tryptophan synthase alpha chain: trpA (MED152_12199); tryptophan synthase beta chain: trpB (MED152_12194).

Glycolysis, core module involving three-carbon compounds (module M00002, complete in this genome):
1) Glycerone phosphate <=> D-Glyceraldehyde 3-phosphate. D-Glyceraldehyde 3-phosphate <=> Glycerone phosphate (R01015, EC 5.3.1.1). Catalysed by triosephosphate isomerase (TIM): tpi (MED152_11589).
2) D-Glyceraldehyde 3-phosphate <=> 3-Phospho-D-glyceroyl phosphate. D-Glyceraldehyde 3-phosphate + Orthophosphate + NAD+ <=> 3-Phospho-D-glyceroyl phosphate + NADH + H+ (R01061, EC 1.2.1.12). Catalysed by glyceraldehyde 3-phosphate dehydrogenase (phosphorylating): gapA1 (MED152_03295), gapA3 (MED152_13444).
3) 3-Phospho-D-glyceroyl phosphate <=> 3-Phospho-D-glycerate. ATP + 3-Phospho-D-glycerate <=> ADP + 3-Phospho-D-glyceroyl phosphate (R01512, EC 2.7.2.3). Catalysed by phosphoglycerate kinase: pgk (MED152_09180).
4) 3-Phospho-D-glycerate <=> 2-Phospho-D-glycerate. 2-Phospho-D-glycerate <=> 3-Phospho-D-glycerate (R01518, EC 5.4.2.11, 5.4.2.12). Catalysed by 2,3-bisphosphoglycerate-dependent phosphoglycerate mutase: MED152_01835; 2,3-bisphosphoglycerate-independent phosphoglycerate mutase: pgmI (MED152_07615).
5) 2-Phospho-D-glycerate <=> Phosphoenolpyruvate. 2-Phospho-D-glycerate <=> Phosphoenolpyruvate + H2O (R00658, EC 4.2.1.11). Catalysed by enolase 1/2/3: eno (MED152_12624).
6) Phosphoenolpyruvate => Pyruvate. ATP + Pyruvate <=> ADP + Phosphoenolpyruvate (R00200, EC 2.7.1.40). Catalysed by pyruvate kinase: MED152_08180.

Threonine biosynthesis, aspartate => homoserine => threonine (module M00018, complete in this genome):
1) L-Aspartate => 4-Phospho-L-aspartate. Reaction R00480 (lysC, MED152_06205, MED152_10190), as in step 1 of module M00527.
2) 4-Phospho-L-aspartate => L-Aspartate 4-semialdehyde. Reaction R02291 (asd), as in step 2 of module M00527.
3) L-Aspartate 4-semialdehyde => L-Homoserine. L-Homoserine + NAD+ <=> L-Aspartate 4-semialdehyde + NADH + H+ (R01773, EC 1.1.1.3). Catalysed by bifunctional aspartokinase / homoserine dehydrogenase 1: MED152_06205, MED152_10190. Alternatively: L-Homoserine + NADP+ <=> L-Aspartate 4-semialdehyde + NADPH + H+ (R01775, EC 1.1.1.3). Catalysed by bifunctional aspartokinase / homoserine dehydrogenase 1: MED152_06205, MED152_10190.
4) L-Homoserine => O-Phospho-L-homoserine. ATP + L-Homoserine <=> ADP + O-Phospho-L-homoserine (R01771, EC 2.7.1.39). Catalysed by homoserine kinase: thrB (MED152_10185).
5) O-Phospho-L-homoserine => L-Threonine. O-Phospho-L-homoserine + H2O <=> L-Threonine + Orthophosphate (R01466, EC 4.2.3.1). Catalysed by threonine synthase: thrC (MED152_10180).

Pentose phosphate pathway, non-oxidative phase, fructose-6P => ribose-5P (module M00007, complete in this genome):
1) D-Fructose 6-phosphate + D-Glyceraldehyde 3-phosphate <=> D-Erythrose 4-phosphate + D-Xylulose 5-phosphate (R01067, EC 2.2.1.1). Catalysed by transketolase: MED152_01815, MED152_01995.
2) D-Erythrose 4-phosphate + D-Fructose 6-phosphate <=> Sedoheptulose 7-phosphate + D-Glyceraldehyde 3-phosphate. Sedoheptulose 7-phosphate + D-Glyceraldehyde 3-phosphate <=> D-Erythrose 4-phosphate + D-Fructose 6-phosphate (R08575, EC 2.2.1.2). Catalysed by transaldolase: talC (MED152_04025).
3) Sedoheptulose 7-phosphate + D-Glyceraldehyde 3-phosphate <=> D-Ribose 5-phosphate + D-Xylulose 5-phosphate (R01641, EC 2.2.1.1). Catalysed by transketolase: MED152_01815, MED152_01995.
4) D-Xylulose 5-phosphate <=> D-Ribulose 5-phosphate. D-Ribulose 5-phosphate <=> D-Xylulose 5-phosphate (R01529, EC 5.1.3.1). Catalysed by ribulose-phosphate 3-epimerase: MED152_11759.
5) D-Ribulose 5-phosphate <=> D-Ribose 5-phosphate. D-Ribose 5-phosphate <=> D-Ribulose 5-phosphate (R01056, EC 5.3.1.6). Catalysed by ribose 5-phosphate isomerase B: rpiB (MED152_08755).

Isoleucine biosynthesis, pyruvate => 2-oxobutanoate (module M00535, complete in this genome):
1) Pyruvate => (R)-2-Methylmalate. Acetyl-CoA + Pyruvate + H2O <=> (R)-2-Methylmalate + CoA (R07399, EC 2.3.3.21). Catalysed by (R)-citramalate synthase: leuA1 (MED152_03680).
2) (R)-2-Methylmalate => 2-Methylmaleate. (R)-2-Methylmalate <=> 2-Methylmaleate + H2O (R03896, EC 4.2.1.35). Catalysed by 3-isopropylmalate/(R)-2-methylmalate dehydratase large subunit: leuC (MED152_03690); 3-isopropylmalate/(R)-2-methylmalate dehydratase small subunit: leuD (MED152_03685).
3) 2-Methylmaleate => D-erythro-3-Methylmalate. 2-Methylmaleate + H2O <=> D-erythro-3-Methylmalate (R03898, EC 4.2.1.35). Catalysed by 3-isopropylmalate/(R)-2-methylmalate dehydratase large subunit: leuC; 3-isopropylmalate/(R)-2-methylmalate dehydratase small subunit: leuD.
4) D-erythro-3-Methylmalate => 2-Oxobutanoate. 2-Oxobutanoate + CO2 + NADH + H+ <=> D-erythro-3-Methylmalate + NAD+ (R00994, EC 1.1.1.85). Catalysed by 3-isopropylmalate dehydrogenase: leuB1 (MED152_03675), leuB3 (MED152_10205).

Citrate cycle, first carbon oxidation, oxaloacetate => 2-oxoglutarate (module M00010, complete in this genome):
1) Oxaloacetate + Acetyl-CoA => Citrate. Citrate + CoA <=> Acetyl-CoA + H2O + Oxaloacetate (R00351, EC 2.3.3.1). Catalysed by citrate synthase: MED152_12629.
2) Citrate => Isocitrate. Citrate <=> cis-Aconitate + H2O (R01325, EC 4.2.1.3). Catalysed by aconitate hydratase: acn (MED152_01645). Then: Isocitrate <=> cis-Aconitate + H2O (R01900, EC 4.2.1.3). Catalysed by aconitate hydratase: acn. Alternatively: Citrate <=> Isocitrate (R01324, EC 4.2.1.3). Catalysed by aconitate hydratase: acn.
3) Isocitrate => 2-Oxoglutarate. Isocitrate + NADP+ <=> Oxalosuccinate + NADPH + H+ (R01899, EC 1.1.1.42). Catalysed by isocitrate dehydrogenase: icd (MED152_04335). Then: Oxalosuccinate <=> 2-Oxoglutarate + CO2 (R00268, EC 1.1.1.42). Catalysed by isocitrate dehydrogenase: icd. Alternatively: Isocitrate + NADP+ <=> 2-Oxoglutarate + CO2 + NADPH + H+ (R00267, EC 1.1.1.42). Catalysed by isocitrate dehydrogenase: icd.

Lysine biosynthesis, succinyl-DAP pathway, aspartate => lysine (module M00016, partly present):
1) L-Aspartate => 4-Phospho-L-aspartate. Reaction R00480 (lysC, MED152_06205, MED152_10190), as in step 1 of module M00527.
2) 4-Phospho-L-aspartate => L-Aspartate 4-semialdehyde. Reaction R02291 (asd), as in step 2 of module M00527.
3) L-Aspartate 4-semialdehyde => (2S,4S)-4-Hydroxy-2,3,4,5-tetrahydrodipicolinate. Reaction R10147 (dapA), as in step 3 of module M00527.
4) (2S,4S)-4-Hydroxy-2,3,4,5-tetrahydrodipicolinate => 2,3,4,5-Tetrahydrodipicolinate. Reaction R04198 (dapB), as in step 4 of module M00527. Alternatively: Reaction R04199 (dapB), as in step 4 of module M00527.
5) 2,3,4,5-Tetrahydrodipicolinate => N-Succinyl-2-L-amino-6-oxoheptanedioate. Succinyl-CoA + 2,3,4,5-Tetrahydrodipicolinate + H2O <=> CoA + N-Succinyl-2-L-amino-6-oxoheptanedioate (R04365, EC 2.3.1.117). Catalysed by 2,3,4,5-tetrahydropyridine-2,6-dicarboxylate N-succinyltransferase: dapD (MED152_04090).
6) N-Succinyl-2-L-amino-6-oxoheptanedioate => N-Succinyl-LL-2,6-diaminoheptanedioate. N-Succinyl-LL-2,6-diaminoheptanedioate + 2-Oxoglutarate <=> N-Succinyl-2-L-amino-6-oxoheptanedioate + L-Glutamate (R04475, EC 2.6.1.17). Catalysed by acetylornithine/N-succinyldiaminopimelate aminotransferase: argD1 (MED152_01925), argD3 (MED152_02635).
7) N-Succinyl-LL-2,6-diaminoheptanedioate => LL-2,6-Diaminoheptanedioate. Reaction R02734. No gene is listed for this step.
8) LL-2,6-Diaminoheptanedioate => meso-2,6-Diaminoheptanedioate. Reaction R02735 (dapF), as in step 6 of module M00527.
9) meso-2,6-Diaminoheptanedioate => L-Lysine. Reaction R00451 (lysA), as in step 7 of module M00527.

Methionine biosynthesis, aspartate => homoserine => methionine (module M00017, partly present):
1) L-Aspartate => 4-Phospho-L-aspartate. Reaction R00480 (lysC, MED152_06205, MED152_10190), as in step 1 of module M00527.
2) 4-Phospho-L-aspartate => L-Aspartate 4-semialdehyde. Reaction R02291 (asd), as in step 2 of module M00527.
3) L-Aspartate 4-semialdehyde => L-Homoserine. Reaction R01773 (MED152_06205, MED152_10190), as in step 3 of module M00018. Alternatively: Reaction R01775 (MED152_06205, MED152_10190), as in step 3 of module M00018.
4) L-Homoserine => O-Succinyl-L-homoserine. Reaction R01777. No gene is listed for this step.
5) O-Succinyl-L-homoserine => L-Cystathionine. Reaction R03260. No gene is listed for this step.
6) From the product of step 3: L-Homoserine => O-Phospho-L-homoserine. Reaction R01771 (thrB), as in step 4 of module M00018.
7) O-Phospho-L-homoserine => L-Cystathionine. Reaction R13363. No gene is listed for this step.
8) L-Cystathionine => L-Homocysteine. L-Cystathionine + H2O <=> L-Homocysteine + Ammonia + Pyruvate (R01286, EC 4.4.1.13). Catalysed by cysteine-S-conjugate beta-lyase: MED152_01735, MED152_07705.
9) L-Homocysteine => L-Methionine. 5-Methyltetrahydrofolate + L-Homocysteine <=> Tetrahydrofolate + L-Methionine (R00946, EC 2.1.1.13). Catalysed by 5-methyltetrahydrofolate--homocysteine methyltransferase: metH (MED152_06120), MED152_06125.

Arginine biosynthesis, glutamate => acetylcitrulline => arginine (module M00845, partly present):
1) L-Glutamate => N-Acetyl-L-glutamate. Reaction R00259. No gene is listed for this step.
2) N-Acetyl-L-glutamate => N-Acetyl-L-glutamate 5-phosphate. ATP + N-Acetyl-L-glutamate <=> ADP + N-Acetyl-L-glutamate 5-phosphate (R02649, EC 2.7.2.8). Catalysed by acetylglutamate kinase: argB (MED152_02645).
3) N-Acetyl-L-glutamate 5-phosphate => N-Acetyl-L-glutamate 5-semialdehyde. N-Acetyl-L-glutamate 5-semialdehyde + Orthophosphate + NADP+ <=> N-Acetyl-L-glutamate 5-phosphate + NADPH + H+ (R03443, EC 1.2.1.38). Catalysed by N-acetyl-gamma-glutamyl-phosphate reductase: argC (MED152_02625).
4) N-Acetyl-L-glutamate 5-semialdehyde => N-Acetylornithine. N-Acetylornithine + 2-Oxoglutarate <=> N-Acetyl-L-glutamate 5-semialdehyde + L-Glutamate (R02283, EC 2.6.1.11). Catalysed by acetylornithine/N-succinyldiaminopimelate aminotransferase: argD1, argD3.
5) N-Acetylornithine + Carbamoyl phosphate => N-Acetyl-L-citrulline. Reaction R07245. No gene is listed for this step.
6) N-Acetyl-L-citrulline => L-Citrulline. N-Acetyl-L-citrulline + H2O <=> Acetate + L-Citrulline (R09107, EC 3.5.1.16). Catalysed by acetylornithine deacetylase: argE (MED152_02650).
7) L-Citrulline + L-Aspartate => N-(L-Arginino)succinate. ATP + L-Citrulline + L-Aspartate <=> AMP + Diphosphate + N-(L-Arginino)succinate (R01954, EC 6.3.4.5). Catalysed by argininosuccinate synthase: argG (MED152_02620).
8) N-(L-Arginino)succinate => L-Arginine + Fumarate. N-(L-Arginino)succinate <=> Fumarate + L-Arginine (R01086, EC 4.3.2.1). Catalysed by argininosuccinate lyase: argH (MED152_02655).

Shikimate pathway, phosphoenolpyruvate + erythrose-4P => chorismate (module M00022, partly present):
1) Phosphoenolpyruvate + D-Erythrose 4-phosphate => 2-Dehydro-3-deoxy-D-arabino-heptonate 7-phosphate. Reaction R01826. No gene is listed for this step.
2) 2-Dehydro-3-deoxy-D-arabino-heptonate 7-phosphate => 3-Dehydroquinate. 2-Dehydro-3-deoxy-D-arabino-heptonate 7-phosphate <=> 3-Dehydroquinate + Orthophosphate (R03083, EC 4.2.3.4). Catalysed by 3-dehydroquinate synthase: aroB (MED152_02745).
3) 3-Dehydroquinate => 3-Dehydroshikimate. 3-Dehydroquinate <=> 3-Dehydroshikimate + H2O (R03084, EC 4.2.1.10). Catalysed by 3-dehydroquinate dehydratase II: aroQ (MED152_02495).
4) 3-Dehydroshikimate => Shikimate. Reaction R02413. No gene is listed for this step.
5) Shikimate => Shikimate 3-phosphate. ATP + Shikimate <=> ADP + Shikimate 3-phosphate (R02412, EC 2.7.1.71). Catalysed by shikimate kinase: aroK (MED152_01135).
6) Shikimate 3-phosphate => 5-O-(1-Carboxyvinyl)-3-phosphoshikimate. Phosphoenolpyruvate + Shikimate 3-phosphate <=> Orthophosphate + 5-O-(1-Carboxyvinyl)-3-phosphoshikimate (R03460, EC 2.5.1.19). Catalysed by 3-phosphoshikimate 1-carboxyvinyltransferase: aroA (MED152_07150).
7) 5-O-(1-Carboxyvinyl)-3-phosphoshikimate => Chorismate. 5-O-(1-Carboxyvinyl)-3-phosphoshikimate <=> Chorismate + Orthophosphate (R01714, EC 4.2.3.5). Catalysed by chorismate synthase: aroC (MED152_04260).

Phenylalanine biosynthesis, chorismate => phenylpyruvate => phenylalanine (module M00024, partly present):
1) Chorismate <=> Prephenate (R01715, EC 5.4.99.5). Catalysed by chorismate mutase: MED152_06070.
2) Prephenate => Phenylpyruvate. Prephenate <=> Phenylpyruvate + H2O + CO2 (R01373, EC 4.2.1.51). Catalysed by prephenate dehydratase: pheA (MED152_06085).
3) Phenylpyruvate => L-Phenylalanine. L-Phenylalanine + 2-Oxoglutarate <=> Phenylpyruvate + L-Glutamate (R00694, EC 2.6.1.1, 2.6.1.9). Catalysed by aspartate aminotransferase: MED152_03775, MED152_06410; histidinol-phosphate aminotransferase: hisC.

Tyrosine biosynthesis, chorismate => HPP => tyrosine (module M00025, partly present):
1) Chorismate => Prephenate. Reaction R01715 (MED152_06070), as in step 1 of module M00024.
2) Prephenate => 3-(4-Hydroxyphenyl)pyruvate. Prephenate + NAD+ <=> 3-(4-Hydroxyphenyl)pyruvate + CO2 + NADH + H+ (R01728, EC 1.3.1.12). Catalysed by prephenate dehydrogenase: tyrA (MED152_06075).
3) 3-(4-Hydroxyphenyl)pyruvate => L-Tyrosine. L-Tyrosine + 2-Oxoglutarate <=> 3-(4-Hydroxyphenyl)pyruvate + L-Glutamate (R00734, EC 2.6.1.1, 2.6.1.9). Catalysed by aspartate aminotransferase: MED152_03775, MED152_06410; histidinol-phosphate aminotransferase: hisC.

Serine biosynthesis, glycerate-3P => serine (module M00020, partly present):
1) 3-Phospho-D-glycerate <=> 3-Phosphonooxypyruvate. 3-Phospho-D-glycerate + NAD+ <=> 3-Phosphonooxypyruvate + NADH + H+ (R01513, EC 1.1.1.95). Catalysed by D-3-phosphoglycerate dehydrogenase / 2-oxoglutarate reductase: serA (MED152_01505), MED152_08850, MED152_12744.
2) 3-Phosphonooxypyruvate <=> O-Phospho-L-serine. O-Phospho-L-serine + 2-Oxoglutarate <=> 3-Phosphonooxypyruvate + L-Glutamate (R04173, EC 2.6.1.52). Catalysed by phosphoserine aminotransferase: serC (MED152_01510).
3) O-Phospho-L-serine => L-Serine. Reaction R00582. No gene is listed for this step.

Formaldehyde assimilation, ribulose monophosphate pathway (module M00345, partly present):
1) D-Ribulose 5-phosphate + Formaldehyde <=> D-arabino-Hex-3-ulose 6-phosphate. Reaction R05338. No gene is listed for this step.
2) D-arabino-Hex-3-ulose 6-phosphate <=> D-Fructose 6-phosphate. Reaction R05339. No gene is listed for this step.
3) D-Fructose 6-phosphate <=> D-Fructose 1,6-bisphosphate. ATP + D-Fructose 6-phosphate <=> ADP + D-Fructose 1,6-bisphosphate (R00756, EC 2.7.1.11). Catalysed by 6-phosphofructokinase 1: pfkA (MED152_03300).
4) D-Fructose 1,6-bisphosphate <=> D-Glyceraldehyde 3-phosphate. D-Fructose 1,6-bisphosphate <=> Glycerone phosphate + D-Glyceraldehyde 3-phosphate (R01068, EC 4.1.2.13). Catalysed by fructose-bisphosphate aldolase, class II: MED152_11119.

Further reactions:
  L-Methionine => S-Adenosyl-L-methionine. Orthophosphate + Diphosphate + S-Adenosyl-L-methionine <=> ATP + L-Methionine + H2O (R00177, EC 2.5.1.6). Catalysed by S-adenosylmethionine synthetase: metK (MED152_06215).
  N-Acetylornithine => L-Ornithine. N-Acetylornithine + H2O <=> Acetate + L-Ornithine (R00669, EC 3.5.1.16). Catalysed by acetylornithine deacetylase: argE.
  (S)-1-Pyrroline-5-carboxylate => L-Proline. L-Proline + NADP+ <=> (S)-1-Pyrroline-5-carboxylate + NADPH + H+ (R01251, EC 1.5.1.2). Catalysed by pyrroline-5-carboxylate reductase: proC (MED152_02630).
  L-Arogenate => L-Phenylalanine. L-Arogenate <=> L-Phenylalanine + H2O + CO2 (R00691, EC 4.2.1.51). Catalysed by prephenate dehydratase: pheA.
  L-Serine => O-Acetyl-L-serine. L-Serine + Acetyl-CoA <=> O-Acetyl-L-serine + CoA (R00586, EC 2.3.1.30). Catalysed by serine O-acetyltransferase: cysE (MED152_06135).
  L-Serine + L-Homocysteine => L-Cystathionine. L-Serine + L-Homocysteine <=> L-Cystathionine + H2O (R01290, EC 4.2.1.22). Catalysed by cystathionine beta-synthase: cysK (MED152_00895), cbs (MED152_03850).
  D-Ribose 5-phosphate => 5-Phospho-alpha-D-ribose 1-diphosphate. ATP + D-Ribose 5-phosphate <=> AMP + 5-Phospho-alpha-D-ribose 1-diphosphate (R01049, EC 2.7.6.1). Catalysed by ribose-phosphate pyrophosphokinase: prsA (MED152_09265).
  Pyruvate => Oxaloacetate. ATP + Pyruvate + HCO3- <=> ADP + Orthophosphate + Oxaloacetate (R00344, EC 6.4.1.1). Catalysed by pyruvate carboxylase: MED152_04060.
  3-Methyl-2-oxobutanoic acid => alpha-Isopropylmalate. alpha-Isopropylmalate + CoA <=> Acetyl-CoA + 3-Methyl-2-oxobutanoic acid + H2O (R01213, EC 2.3.3.13). Catalysed by 2-isopropylmalate synthase: leuA3 (MED152_10200).
  alpha-Isopropylmalate => (2R,3S)-3-Isopropylmalate. (2R,3S)-3-Isopropylmalate <=> alpha-Isopropylmalate (R10170, EC 4.2.1.33). Catalysed by 3-isopropylmalate/(R)-2-methylmalate dehydratase large subunit: leuC; 3-isopropylmalate/(R)-2-methylmalate dehydratase small subunit: leuD.
  (2R,3S)-3-Isopropylmalate => 4-Methyl-2-oxopentanoate. (2R,3S)-3-Isopropylmalate + NAD+ <=> 4-Methyl-2-oxopentanoate + CO2 + NADH + H+ (R10052, EC 1.1.1.85). Catalysed by 3-isopropylmalate dehydrogenase: leuB1, leuB3.
  L-Aspartate <=> Oxaloacetate. L-Aspartate + 2-Oxoglutarate <=> Oxaloacetate + L-Glutamate (R00355, EC 2.6.1.1). Catalysed by aspartate aminotransferase: MED152_03775, MED152_06410.
  L-Aspartate => L-Asparagine. ATP + L-Aspartate + L-Glutamine + H2O <=> AMP + Diphosphate + L-Asparagine + L-Glutamate (R00578, EC 6.3.5.4). Catalysed by asparagine synthase (glutamine-hydrolysing): MED152_12394.
  L-Glutamate => L-Glutamine. ATP + L-Glutamate + Ammonia <=> ADP + Orthophosphate + L-Glutamine (R00253, EC 6.3.1.2). Catalysed by glutamine synthetase: glnN (MED152_05920), glnII (MED152_05925).
  L-Glutamine => L-Glutamate. 2 L-Glutamate + NADP+ <=> L-Glutamine + 2-Oxoglutarate + NADPH + H+ (R00114, EC 1.4.1.13). Catalysed by glutamate synthase (NADPH) large chain: gltB (MED152_05815); glutamate synthase (NADPH) small chain: gltD (MED152_05820).
  L-Threonine <=> Glycine. L-Threonine <=> Glycine + Acetaldehyde (R00751, EC 4.1.2.48). Catalysed by threonine aldolase: MED152_02695.
  Glycine <=> L-Serine. 5,10-Methylenetetrahydrofolate + Glycine + H2O <=> Tetrahydrofolate + L-Serine (R00945, EC 2.1.2.1). Catalysed by glycine hydroxymethyltransferase: glyA (MED152_02965).
  L-Serine => Pyruvate. L-Serine <=> Pyruvate + Ammonia (R00220, EC 4.3.1.17). Catalysed by L-serine dehydratase: sdaA (MED152_12839).
  (S)-1-Pyrroline-5-carboxylate => L-Proline. L-Proline + NAD+ <=> (S)-1-Pyrroline-5-carboxylate + NADH + H+ (R01248, EC 1.5.1.2). Catalysed by pyrroline-5-carboxylate reductase: proC.
  L-Phenylalanine => L-Tyrosine. Tetrahydrobiopterin + L-Phenylalanine + Oxygen <=> Dihydrobiopterin + L-Tyrosine + H2O (R01795, EC 1.14.16.1). Catalysed by phenylalanine-4-hydroxylase: MED152_07605.
  O-Acetyl-L-serine => S-Sulfo-L-cysteine. O-Acetyl-L-serine + Thiosulfate <=> S-Sulfo-L-cysteine + Acetate (R03132, EC 2.5.1.144). Catalysed by S-sulfo-L-cysteine synthase (O-acetyl-L-serine-dependent): cysM (MED152_06130).
  L-Histidinol => L-Histidine. L-Histidinol + 2 NAD+ + H2O <=> L-Histidine + 2 NADH + 2 H+ (R01158, EC 1.1.1.23). Catalysed by histidinol dehydrogenase: hisD.
  L-Leucine <=> 4-Methyl-2-oxopentanoate. L-Leucine + 2-Oxoglutarate <=> 4-Methyl-2-oxopentanoate + L-Glutamate (R01090, EC 2.6.1.42). Catalysed by branched-chain amino acid aminotransferase: MED152_00220, MED152_12009.

Modules complete in this genome:
  Lysine biosynthesis, DAP aminotransferase pathway, aspartate => lysine (M00527)
  Valine/isoleucine biosynthesis, pyruvate => valine / 2-oxobutanoate => isoleucine (M00019)
  Tryptophan biosynthesis, chorismate => tryptophan (M00023)
  Histidine biosynthesis, PRPP => histidine (M00026)
  Citrate cycle, first carbon oxidation, oxaloacetate => 2-oxoglutarate (M00010)
  Glycolysis, core module involving three-carbon compounds (M00002)
  PRPP biosynthesis, ribose-5P => PRPP (M00005)
  Pentose phosphate pathway, non-oxidative phase, fructose-6P => ribose-5P (M00007)
  Threonine biosynthesis, aspartate => homoserine => threonine (M00018)
  Isoleucine biosynthesis, pyruvate => 2-oxobutanoate (M00535)
  Leucine biosynthesis, 2-oxoisovalerate => 2-oxoisocaproate (M00432)
